One subsystem of workspaceWorkingMsiModel25Aug (franciscozorrilla/Chalmers-iGEM2018), a genome-scale metabolic model of an organism or community that the file does not name: 15 reactions.

reaction | equation | compartment | EC | gene rule | PMID
HMR_4681 | m02724c → m01596c + m02718c | several | 4.1.1.28 | - | -
HMR_4682 | m02040c + m02630c + m02718c → m02041c + m02578c + m02719c | several | 1.4.3.4, 1.4.3.21 | - | -
HMR_6988 | 2 m02039c + m02041c + 2 m02174c → 2 m02040c + m02175c | several | 1.11.1.8 | - | -
HMR_4683 | m02040c + m02552c + m02719c → m02039c + m02553c + m02720c | several | 1.2.1.39, 1.2.1.5 | - | -
HMR_4686 | m02039c + m02555c + m02720c ⇌ m02040c + m02554c + m02719c | several | 1.2.1.5 | - | -
HMR_8529 | m02040c + m02473c + m02630c → m01831c + m02041c + m02578c | several | 1.4.3.6, 1.4.3.21, 1.4.3.22 | - | -
HMR_3935 | m01831c + m02026c ⇌ m02152c | several | 4.4.1.22 | - | -
HMR_8530 | m01831c + m02026c + m02552c → m01837c + m02039c + m02553c | several | 1.1.1.1 | - | -
HMR_8543 | m00807c + m02175c → m00739c + m02039c + m02174c | several | 1.11.1.8 | - | -
HMR_8544 | m02175c + m03101c → m00807c + m02039c + m02174c | several | 1.11.1.8 | - | -
HMR_7689 | m01736c + m02682c → m01737c + m02681c | several | 2.8.2.1 | - | -
HMR_8094 | m02617c + m02682c → m02620c + m02681c | several | 2.8.2.- | - | -
HMR_8533 | 2 m00638c + m02630c → 2 m02040c + 2 m02355c | several | 1.14.18.1 | - | -
HMR_8534 | m02682c + m03052c → m00734c + m02681c | several | 2.8.2.1 | - | -
HMR_8535 | m02682c + m03099c → m02681c + m03100c | several | 2.8.2.1 | - | -

Subsystem: Tyrosine metabolism